Cardiolipin Biosynthesis CL(14:0/18:0/18:2(9Z,11Z)/20:0) (SMP0200601)

Organism: Homo sapiens
Category: Metabolic

Description
Cardiolipin (CL) is an important component of the inner mitochondrial membrane where it constitutes about 20% of the total lipid composition. It is essential for the optimal function of numerous enzymes that are involved in mitochondrial energy metabolism (Wikipedia). Cardiolipin biosynthesis occurs mainly in the mitochondria, but there also exists an alternative synthesis route for CDP-diacylglycerol that takes place in the endoplasmic reticulum. This second route may supplement this pathway. All membrane-localized enzymes are coloured dark green in the image. First, dihydroxyacetone phosphate (or glycerone phosphate) from glycolysis is used by the cytosolic enzyme glycerol-3-phosphate dehydrogenase [NAD(+)] to synthesize sn-glycerol 3-phosphate. Second, the mitochondrial outer membrane enzyme glycerol-3-phosphate acyltransferase esterifies an acyl-group to the sn-1 position of sn-glycerol 3-phosphate to form 1-acyl-sn-glycerol 3-phosphate (lysophosphatidic acid or LPA). Third, the enzyme 1-acyl-sn-glycerol-3-phosphate acyltransferase converts LPA into phosphatidic acid (PA or 1,2-diacyl-sn-glycerol 3-phosphate) by esterifying an acyl-group to the sn-2 position of the glycerol backbone. PA is then transferred to the inner mitochondrial membrane to continue cardiolipin synthesis. Fourth, magnesium-dependent phosphatidate cytidylyltransferase catalyzes the conversion of PA into CDP-diacylglycerol. Fifth, CDP-diacylglycerol--glycerol-3-phosphate 3-phosphatidyltransferase synthesizes phosphatidylglycerophosphate (PGP). Sixth, phosphatidylglycerophosphatase and protein-tyrosine phosphatase dephosphorylates PGP to form phosphatidylglycerol (PG). Last, cardiolipin synthase catalyzes the synthesis of cardiolipin by transferring a phosphatidyl group from a second CDP-diacylglycerol to PG. It requires a divalent metal cation cofactor.

References
PMID 16678169, PMID 21173190, PMID 22409430, PMID 18238778, PMID 16460752, PMID 24549054, PMID 7772607, PMID 14702039, PMID 17974005